A KEGG organism pathway
Organism: Dipodomys spectabilis (banner-tailed kangaroo rat) (Eukaryotes > Animals > Mammals > Rodents) (part 1 of 15)
Projected from a reference pathway through KEGG orthologs, so not all of it need apply to this organism.

## Reaction sequence 1
Step 1: Acetyl-[acyl-carrier protein] + Malonyl-[acyl-carrier protein] <=> Acetoacetyl-[acp]. Acetyl-[acyl-carrier protein] + Malonyl-[acyl-carrier protein] <=> Acetoacetyl-[acp] + CO2 + Acyl-carrier protein (R04355, EC 2.3.1.179, 2.3.1.85). Catalysed by fatty acid synthase, animal type: Fasn (122098339); 3-oxoacyl-[acyl-carrier-protein] synthase II: Oxsm (122107842).
Step 2: Acetoacetyl-[acp] <=> (3R)-3-Hydroxybutanoyl-[acyl-carrier protein]. (3R)-3-Hydroxybutanoyl-[acyl-carrier protein] + NADP+ <=> Acetoacetyl-[acp] + NADPH + H+ (R04533, EC 2.3.1.85, 1.1.1.-). Catalysed by fatty acid synthase, animal type: Fasn; carbonyl reductase 4 / 3-oxoacyl-[acyl-carrier protein] reductase beta subunit: Cbr4 (122125596).
Step 3: (3R)-3-Hydroxybutanoyl-[acyl-carrier protein] <=> But-2-enoyl-[acyl-carrier protein]. (3R)-3-Hydroxybutanoyl-[acyl-carrier protein] <=> But-2-enoyl-[acyl-carrier protein] + H2O (R04428, EC 2.3.1.85, 4.2.1.-). Catalysed by fatty acid synthase, animal type: Fasn; 3-hydroxyacyl-thioester dehydratase, animal type: Htd2 (122108214).
Step 4: But-2-enoyl-[acyl-carrier protein] <=> Butyryl-[acp]. Butyryl-[acp] + NADP+ <=> But-2-enoyl-[acyl-carrier protein] + NADPH + H+ (R04430, EC 2.3.1.85, 1.3.1.-). Catalysed by fatty acid synthase, animal type: Fasn; mitochondrial enoyl-[acyl-carrier protein] reductase / trans-2-enoyl-CoA reductase: Mecr (122115208).
Step 5: Butyryl-[acp] + Malonyl-[acyl-carrier protein] <=> 3-Oxohexanoyl-[acp]. Butyryl-[acp] + Malonyl-[acyl-carrier protein] <=> 3-Oxohexanoyl-[acp] + CO2 + Acyl-carrier protein (R04952, EC 2.3.1.179, 2.3.1.85). Catalysed by fatty acid synthase, animal type: Fasn; 3-oxoacyl-[acyl-carrier-protein] synthase II: Oxsm.
Step 6: 3-Oxohexanoyl-[acp] <=> (3R)-3-Hydroxyhexanoyl-[acyl-carrier protein]. (3R)-3-Hydroxyhexanoyl-[acyl-carrier protein] + NADP+ <=> 3-Oxohexanoyl-[acp] + NADPH + H+ (R04953, EC 2.3.1.85, 1.1.1.-). Catalysed by fatty acid synthase, animal type: Fasn; carbonyl reductase 4 / 3-oxoacyl-[acyl-carrier protein] reductase beta subunit: Cbr4.
Step 7: (3R)-3-Hydroxyhexanoyl-[acyl-carrier protein] <=> trans-Hex-2-enoyl-[acp]. (3R)-3-Hydroxyhexanoyl-[acyl-carrier protein] <=> trans-Hex-2-enoyl-[acp] + H2O (R04954, EC 2.3.1.85, 4.2.1.-). Catalysed by fatty acid synthase, animal type: Fasn; 3-hydroxyacyl-thioester dehydratase, animal type: Htd2.
Step 8: trans-Hex-2-enoyl-[acp] <=> Hexanoyl-[acp]. Hexanoyl-[acp] + NADP+ <=> trans-Hex-2-enoyl-[acp] + NADPH + H+ (R04956, EC 2.3.1.85, 1.3.1.-). Catalysed by fatty acid synthase, animal type: Fasn; mitochondrial enoyl-[acyl-carrier protein] reductase / trans-2-enoyl-CoA reductase: Mecr.
Step 9: Hexanoyl-[acp] + Malonyl-[acyl-carrier protein] <=> 3-Oxooctanoyl-[acp]. Hexanoyl-[acp] + Malonyl-[acyl-carrier protein] <=> 3-Oxooctanoyl-[acp] + CO2 + Acyl-carrier protein (R04957, EC 2.3.1.179, 2.3.1.85). Catalysed by fatty acid synthase, animal type: Fasn; 3-oxoacyl-[acyl-carrier-protein] synthase II: Oxsm.
Step 10: 3-Oxooctanoyl-[acp] <=> (3R)-3-Hydroxyoctanoyl-[acyl-carrier protein]. (3R)-3-Hydroxyoctanoyl-[acyl-carrier protein] + NADP+ <=> 3-Oxooctanoyl-[acp] + NADPH + H+ (R04536, EC 2.3.1.85, 1.1.1.-). Catalysed by fatty acid synthase, animal type: Fasn; carbonyl reductase 4 / 3-oxoacyl-[acyl-carrier protein] reductase beta subunit: Cbr4.
Step 11: (3R)-3-Hydroxyoctanoyl-[acyl-carrier protein] <=> trans-Oct-2-enoyl-[acp]. (3R)-3-Hydroxyoctanoyl-[acyl-carrier protein] <=> trans-Oct-2-enoyl-[acp] + H2O (R04537, EC 2.3.1.85, 4.2.1.-). Catalysed by fatty acid synthase, animal type: Fasn; 3-hydroxyacyl-thioester dehydratase, animal type: Htd2.
Step 12: trans-Oct-2-enoyl-[acp] <=> Octanoyl-[acp]. Octanoyl-[acp] + NADP+ <=> trans-Oct-2-enoyl-[acp] + NADPH + H+ (R04959, EC 2.3.1.85, 1.3.1.-). Catalysed by fatty acid synthase, animal type: Fasn; mitochondrial enoyl-[acyl-carrier protein] reductase / trans-2-enoyl-CoA reductase: Mecr.
Step 13: Octanoyl-[acp] + Malonyl-[acyl-carrier protein] <=> 3-Oxodecanoyl-[acp]. Octanoyl-[acp] + Malonyl-[acyl-carrier protein] <=> 3-Oxodecanoyl-[acp] + CO2 + Acyl-carrier protein (R04960, EC 2.3.1.179, 2.3.1.85). Catalysed by fatty acid synthase, animal type: Fasn; 3-oxoacyl-[acyl-carrier-protein] synthase II: Oxsm.
Step 14: 3-Oxodecanoyl-[acp] <=> (3R)-3-Hydroxydecanoyl-[acyl-carrier protein]. (3R)-3-Hydroxydecanoyl-[acyl-carrier protein] + NADP+ <=> 3-Oxodecanoyl-[acp] + NADPH (R04534, EC 2.3.1.85, 1.1.1.-). Catalysed by fatty acid synthase, animal type: Fasn; carbonyl reductase 4 / 3-oxoacyl-[acyl-carrier protein] reductase beta subunit: Cbr4.
Step 15: (3R)-3-Hydroxydecanoyl-[acyl-carrier protein] <=> trans-Dec-2-enoyl-[acp]. (3R)-3-Hydroxydecanoyl-[acyl-carrier protein] <=> trans-Dec-2-enoyl-[acp] + H2O (R04535, EC 2.3.1.85, 4.2.1.-). Catalysed by fatty acid synthase, animal type: Fasn; 3-hydroxyacyl-thioester dehydratase, animal type: Htd2.
Step 16: trans-Dec-2-enoyl-[acp] <=> Decanoyl-[acp]. Decanoyl-[acp] + NADP+ <=> trans-Dec-2-enoyl-[acp] + NADPH + H+ (R04962, EC 2.3.1.85, 1.3.1.-). Catalysed by fatty acid synthase, animal type: Fasn; mitochondrial enoyl-[acyl-carrier protein] reductase / trans-2-enoyl-CoA reductase: Mecr.
Step 17: Decanoyl-[acp] + Malonyl-[acyl-carrier protein] <=> 3-Oxododecanoyl-[acp]. Decanoyl-[acp] + Malonyl-[acyl-carrier protein] <=> 3-Oxododecanoyl-[acp] + CO2 + Acyl-carrier protein (R04963, EC 2.3.1.179, 2.3.1.85). Catalysed by fatty acid synthase, animal type: Fasn; 3-oxoacyl-[acyl-carrier-protein] synthase II: Oxsm.
Step 18: 3-Oxododecanoyl-[acp] <=> (3R)-3-Hydroxydodecanoyl-[acyl-carrier protein]. (3R)-3-Hydroxydodecanoyl-[acyl-carrier protein] + NADP+ <=> 3-Oxododecanoyl-[acp] + NADPH + H+ (R04964, EC 2.3.1.85, 1.1.1.-). Catalysed by fatty acid synthase, animal type: Fasn; carbonyl reductase 4 / 3-oxoacyl-[acyl-carrier protein] reductase beta subunit: Cbr4.
Step 19: (3R)-3-Hydroxydodecanoyl-[acyl-carrier protein] <=> trans-Dodec-2-enoyl-[acp]. (3R)-3-Hydroxydodecanoyl-[acyl-carrier protein] <=> trans-Dodec-2-enoyl-[acp] + H2O (R04965, EC 2.3.1.85, 4.2.1.-). Catalysed by fatty acid synthase, animal type: Fasn; 3-hydroxyacyl-thioester dehydratase, animal type: Htd2.
Step 20: trans-Dodec-2-enoyl-[acp] <=> Dodecanoyl-[acyl-carrier protein]. Dodecanoyl-[acyl-carrier protein] + NADP+ <=> trans-Dodec-2-enoyl-[acp] + NADPH + H+ (R04725, EC 2.3.1.85, 1.3.1.-). Catalysed by fatty acid synthase, animal type: Fasn; mitochondrial enoyl-[acyl-carrier protein] reductase / trans-2-enoyl-CoA reductase: Mecr.
Step 21: Dodecanoyl-[acyl-carrier protein] + Malonyl-[acyl-carrier protein] <=> 3-Oxotetradecanoyl-[acp]. Dodecanoyl-[acyl-carrier protein] + Malonyl-[acyl-carrier protein] <=> 3-Oxotetradecanoyl-[acp] + CO2 + Acyl-carrier protein (R04726, EC 2.3.1.179, 2.3.1.85). Catalysed by fatty acid synthase, animal type: Fasn; 3-oxoacyl-[acyl-carrier-protein] synthase II: Oxsm.
Step 22: 3-Oxotetradecanoyl-[acp] <=> (3R)-3-Hydroxytetradecanoyl-[acyl-carrier protein]. (3R)-3-Hydroxytetradecanoyl-[acyl-carrier protein] + NADP+ <=> 3-Oxotetradecanoyl-[acp] + NADPH + H+ (R04566, EC 2.3.1.85, 1.1.1.-). Catalysed by fatty acid synthase, animal type: Fasn; carbonyl reductase 4 / 3-oxoacyl-[acyl-carrier protein] reductase beta subunit: Cbr4.
Step 23: (3R)-3-Hydroxytetradecanoyl-[acyl-carrier protein] <=> trans-Tetradec-2-enoyl-[acp]. (3R)-3-Hydroxytetradecanoyl-[acyl-carrier protein] <=> trans-Tetradec-2-enoyl-[acp] + H2O (R04568, EC 2.3.1.85, 4.2.1.-). Catalysed by fatty acid synthase, animal type: Fasn; 3-hydroxyacyl-thioester dehydratase, animal type: Htd2.
Step 24: trans-Tetradec-2-enoyl-[acp] <=> Tetradecanoyl-[acp]. Tetradecanoyl-[acp] + NADP+ <=> trans-Tetradec-2-enoyl-[acp] + NADPH + H+ (R04967, EC 2.3.1.85, 1.3.1.-). Catalysed by fatty acid synthase, animal type: Fasn; mitochondrial enoyl-[acyl-carrier protein] reductase / trans-2-enoyl-CoA reductase: Mecr.
Step 25: Tetradecanoyl-[acp] + Malonyl-[acyl-carrier protein] <=> 3-Oxohexadecanoyl-[acp]. Tetradecanoyl-[acp] + Malonyl-[acyl-carrier protein] <=> 3-Oxohexadecanoyl-[acp] + CO2 + Acyl-carrier protein (R04968, EC 2.3.1.179, 2.3.1.85). Catalysed by fatty acid synthase, animal type: Fasn; 3-oxoacyl-[acyl-carrier-protein] synthase II: Oxsm.
Step 26: 3-Oxohexadecanoyl-[acp] <=> (3R)-3-Hydroxypalmitoyl-[acyl-carrier protein]. (3R)-3-Hydroxypalmitoyl-[acyl-carrier protein] + NADP+ <=> 3-Oxohexadecanoyl-[acp] + NADPH + H+ (R04543, EC 2.3.1.85, 1.1.1.-). Catalysed by fatty acid synthase, animal type: Fasn; carbonyl reductase 4 / 3-oxoacyl-[acyl-carrier protein] reductase beta subunit: Cbr4.
Step 27: (3R)-3-Hydroxypalmitoyl-[acyl-carrier protein] <=> trans-Hexadec-2-enoyl-[acp]. (3R)-3-Hydroxypalmitoyl-[acyl-carrier protein] <=> trans-Hexadec-2-enoyl-[acp] + H2O (R04544, EC 2.3.1.85, 4.2.1.-). Catalysed by fatty acid synthase, animal type: Fasn; 3-hydroxyacyl-thioester dehydratase, animal type: Htd2.
Step 28: trans-Hexadec-2-enoyl-[acp] <=> Hexadecanoyl-[acp]. Hexadecanoyl-[acp] + NADP+ <=> trans-Hexadec-2-enoyl-[acp] + NADPH + H+ (R04970, EC 2.3.1.85, 1.3.1.-). Catalysed by fatty acid synthase, animal type: Fasn; mitochondrial enoyl-[acyl-carrier protein] reductase / trans-2-enoyl-CoA reductase: Mecr.

## Reaction sequence 2
Step 1: Palmitoyl-CoA <=> trans-Hexadec-2-enoyl-CoA. Palmitoyl-CoA + FAD <=> trans-Hexadec-2-enoyl-CoA + FADH2 (R01279, EC 1.3.3.6, 1.3.8.7, 1.3.8.8, 1.3.8.9). Catalysed by acyl-CoA oxidase: Acox3 (122102148), Acox1 (122128342); acyl-CoA dehydrogenase: Acadm (122107415); long-chain-acyl-CoA dehydrogenase: Acadl (122107366); very long chain acyl-CoA dehydrogenase: Acadvl (122100421).
Step 2: trans-Hexadec-2-enoyl-CoA <=> (S)-3-Hydroxyhexadecanoyl-CoA. (S)-3-Hydroxyhexadecanoyl-CoA <=> trans-Hexadec-2-enoyl-CoA + H2O (R04738, EC 4.2.1.17). Catalysed by enoyl-CoA hydratase: Echs1 (122127831); enoyl-CoA hydratase / 3-hydroxyacyl-CoA dehydrogenase / 3,2-trans-enoyl-CoA isomerase: 122097828, 122097848; enoyl-CoA hydratase / long-chain 3-hydroxyacyl-CoA dehydrogenase: Hadha (122122455).
Step 3: (S)-3-Hydroxyhexadecanoyl-CoA <=> 3-Oxopalmitoyl-CoA. (S)-3-Hydroxyhexadecanoyl-CoA + NAD+ <=> 3-Oxopalmitoyl-CoA + NADH + H+ (R04737, EC 1.1.1.211, 1.1.1.35). Catalysed by 3-hydroxyacyl-CoA dehydrogenase: Hadh (122127158); enoyl-CoA hydratase / 3-hydroxyacyl-CoA dehydrogenase / 3,2-trans-enoyl-CoA isomerase: 122097828, 122097848; enoyl-CoA hydratase / long-chain 3-hydroxyacyl-CoA dehydrogenase: Hadha.
Step 4: 3-Oxopalmitoyl-CoA <=> Tetradecanoyl-CoA + Acetyl-CoA. Tetradecanoyl-CoA + Acetyl-CoA <=> CoA + 3-Oxopalmitoyl-CoA (R03991, EC 2.3.1.16). Catalysed by acetyl-CoA acyltransferase 2: Acaa2 (122104322); acetyl-CoA acyltransferase: Hadhb (122122477); acetyl-CoA acyltransferase 1: Acaa1 (122096747), 122096765.
Step 5: Tetradecanoyl-CoA <=> trans-Tetradec-2-enoyl-CoA. Tetradecanoyl-CoA + FAD <=> trans-Tetradec-2-enoyl-CoA + FADH2 (R03990, EC 1.3.3.6, 1.3.8.7, 1.3.8.8, 1.3.8.9). Catalysed by acyl-CoA oxidase: Acox3, Acox1; acyl-CoA dehydrogenase: Acadm; long-chain-acyl-CoA dehydrogenase: Acadl; very long chain acyl-CoA dehydrogenase: Acadvl.
Step 6: trans-Tetradec-2-enoyl-CoA <=> (S)-3-Hydroxytetradecanoyl-CoA. (S)-3-Hydroxytetradecanoyl-CoA <=> trans-Tetradec-2-enoyl-CoA + H2O (R04740, EC 4.2.1.17). Catalysed by enoyl-CoA hydratase: Echs1; enoyl-CoA hydratase / 3-hydroxyacyl-CoA dehydrogenase / 3,2-trans-enoyl-CoA isomerase: 122097828, 122097848; enoyl-CoA hydratase / long-chain 3-hydroxyacyl-CoA dehydrogenase: Hadha.
Step 7: (S)-3-Hydroxytetradecanoyl-CoA <=> 3-Oxotetradecanoyl-CoA. (S)-3-Hydroxytetradecanoyl-CoA + NAD+ <=> 3-Oxotetradecanoyl-CoA + NADH (R04739, EC 1.1.1.211, 1.1.1.35). Catalysed by 3-hydroxyacyl-CoA dehydrogenase: Hadh; enoyl-CoA hydratase / 3-hydroxyacyl-CoA dehydrogenase / 3,2-trans-enoyl-CoA isomerase: 122097828, 122097848; enoyl-CoA hydratase / long-chain 3-hydroxyacyl-CoA dehydrogenase: Hadha.
Step 8: 3-Oxotetradecanoyl-CoA <=> Lauroyl-CoA + Acetyl-CoA. Lauroyl-CoA + Acetyl-CoA <=> CoA + 3-Oxotetradecanoyl-CoA (R03858, EC 2.3.1.16). Catalysed by acetyl-CoA acyltransferase 2: Acaa2; acetyl-CoA acyltransferase: Hadhb; acetyl-CoA acyltransferase 1: Acaa1, 122096765.
Step 9: Lauroyl-CoA <=> 2-trans-Dodecenoyl-CoA. Lauroyl-CoA + FAD <=> 2-trans-Dodecenoyl-CoA + FADH2 (R03857, EC 1.3.3.6, 1.3.8.7, 1.3.8.8). Catalysed by acyl-CoA oxidase: Acox3, Acox1; acyl-CoA dehydrogenase: Acadm; long-chain-acyl-CoA dehydrogenase: Acadl.
Step 10: 2-trans-Dodecenoyl-CoA <=> (S)-3-Hydroxydodecanoyl-CoA. (S)-3-Hydroxydodecanoyl-CoA <=> 2-trans-Dodecenoyl-CoA + H2O (R04170, EC 4.2.1.17). Catalysed by enoyl-CoA hydratase: Echs1; enoyl-CoA hydratase / 3-hydroxyacyl-CoA dehydrogenase / 3,2-trans-enoyl-CoA isomerase: 122097828, 122097848; enoyl-CoA hydratase / long-chain 3-hydroxyacyl-CoA dehydrogenase: Hadha.
Step 11: (S)-3-Hydroxydodecanoyl-CoA <=> 3-Oxododecanoyl-CoA. (S)-3-Hydroxydodecanoyl-CoA + NAD+ <=> 3-Oxododecanoyl-CoA + NADH + H+ (R04741, EC 1.1.1.211, 1.1.1.35). Catalysed by 3-hydroxyacyl-CoA dehydrogenase: Hadh; enoyl-CoA hydratase / 3-hydroxyacyl-CoA dehydrogenase / 3,2-trans-enoyl-CoA isomerase: 122097828, 122097848; enoyl-CoA hydratase / long-chain 3-hydroxyacyl-CoA dehydrogenase: Hadha.
Step 12: 3-Oxododecanoyl-CoA <=> Decanoyl-CoA + Acetyl-CoA. Decanoyl-CoA + Acetyl-CoA <=> CoA + 3-Oxododecanoyl-CoA (R04742, EC 2.3.1.16). Catalysed by acetyl-CoA acyltransferase 2: Acaa2; acetyl-CoA acyltransferase: Hadhb; acetyl-CoA acyltransferase 1: Acaa1, 122096765.
Step 13: Decanoyl-CoA <=> trans-Dec-2-enoyl-CoA. Decanoyl-CoA + FAD <=> trans-Dec-2-enoyl-CoA + FADH2 (R04754, EC 1.3.3.6, 1.3.8.7, 1.3.8.8). Catalysed by acyl-CoA oxidase: Acox3, Acox1; acyl-CoA dehydrogenase: Acadm; long-chain-acyl-CoA dehydrogenase: Acadl.
Step 14: trans-Dec-2-enoyl-CoA <=> (S)-Hydroxydecanoyl-CoA. (S)-Hydroxydecanoyl-CoA <=> trans-Dec-2-enoyl-CoA + H2O (R04744, EC 4.2.1.17). Catalysed by enoyl-CoA hydratase: Echs1; enoyl-CoA hydratase / 3-hydroxyacyl-CoA dehydrogenase / 3,2-trans-enoyl-CoA isomerase: 122097828, 122097848; enoyl-CoA hydratase / long-chain 3-hydroxyacyl-CoA dehydrogenase: Hadha.
Step 15: (S)-Hydroxydecanoyl-CoA <=> 3-Oxodecanoyl-CoA. (S)-Hydroxydecanoyl-CoA + NAD+ <=> 3-Oxodecanoyl-CoA + NADH + H+ (R04743, EC 1.1.1.211, 1.1.1.35). Catalysed by 3-hydroxyacyl-CoA dehydrogenase: Hadh; enoyl-CoA hydratase / 3-hydroxyacyl-CoA dehydrogenase / 3,2-trans-enoyl-CoA isomerase: 122097828, 122097848; enoyl-CoA hydratase / long-chain 3-hydroxyacyl-CoA dehydrogenase: Hadha.
Step 16: 3-Oxodecanoyl-CoA <=> Octanoyl-CoA + Acetyl-CoA. Octanoyl-CoA + Acetyl-CoA <=> CoA + 3-Oxodecanoyl-CoA (R03778, EC 2.3.1.16). Catalysed by acetyl-CoA acyltransferase 2: Acaa2; acetyl-CoA acyltransferase: Hadhb; acetyl-CoA acyltransferase 1: Acaa1, 122096765.
Step 17: Octanoyl-CoA <=> trans-Oct-2-enoyl-CoA. Octanoyl-CoA + FAD <=> trans-Oct-2-enoyl-CoA + FADH2 (R03777, EC 1.3.3.6, 1.3.8.7, 1.3.8.8). Catalysed by acyl-CoA oxidase: Acox3, Acox1; acyl-CoA dehydrogenase: Acadm; long-chain-acyl-CoA dehydrogenase: Acadl.
Step 18: trans-Oct-2-enoyl-CoA <=> (S)-3-Hydroxyoctanoyl-CoA. (S)-3-Hydroxyoctanoyl-CoA <=> trans-Oct-2-enoyl-CoA + H2O (R04746, EC 4.2.1.17). Catalysed by enoyl-CoA hydratase: Echs1; enoyl-CoA hydratase / 3-hydroxyacyl-CoA dehydrogenase / 3,2-trans-enoyl-CoA isomerase: 122097828, 122097848; enoyl-CoA hydratase / long-chain 3-hydroxyacyl-CoA dehydrogenase: Hadha.
Step 19: (S)-3-Hydroxyoctanoyl-CoA <=> 3-Oxooctanoyl-CoA. (S)-3-Hydroxyoctanoyl-CoA + NAD+ <=> 3-Oxooctanoyl-CoA + NADH + H+ (R04745, EC 1.1.1.211, 1.1.1.35). Catalysed by 3-hydroxyacyl-CoA dehydrogenase: Hadh; enoyl-CoA hydratase / 3-hydroxyacyl-CoA dehydrogenase / 3,2-trans-enoyl-CoA isomerase: 122097828, 122097848; enoyl-CoA hydratase / long-chain 3-hydroxyacyl-CoA dehydrogenase: Hadha.
Step 20: 3-Oxooctanoyl-CoA <=> Hexanoyl-CoA + Acetyl-CoA. Hexanoyl-CoA + Acetyl-CoA <=> CoA + 3-Oxooctanoyl-CoA (R04747, EC 2.3.1.16). Catalysed by acetyl-CoA acyltransferase 2: Acaa2; acetyl-CoA acyltransferase: Hadhb; acetyl-CoA acyltransferase 1: Acaa1, 122096765.
Step 21: Hexanoyl-CoA <=> trans-Hex-2-enoyl-CoA. Hexanoyl-CoA + FAD <=> trans-Hex-2-enoyl-CoA + FADH2 (R04751, EC 1.3.3.6, 1.3.8.1, 1.3.8.5, 1.3.8.7, 1.3.8.8). Catalysed by acyl-CoA oxidase: Acox3, Acox1; butyryl-CoA dehydrogenase: Acads (122099046); acyl-CoA dehydrogenase: Acadm; long-chain-acyl-CoA dehydrogenase: Acadl; short-chain 2-methylacyl-CoA dehydrogenase: Acadsb (122126854).
Step 22: trans-Hex-2-enoyl-CoA <=> (S)-Hydroxyhexanoyl-CoA. (S)-Hydroxyhexanoyl-CoA <=> trans-Hex-2-enoyl-CoA + H2O (R04749, EC 4.2.1.17). Catalysed by enoyl-CoA hydratase: Echs1; enoyl-CoA hydratase / 3-hydroxyacyl-CoA dehydrogenase / 3,2-trans-enoyl-CoA isomerase: 122097828, 122097848; enoyl-CoA hydratase / long-chain 3-hydroxyacyl-CoA dehydrogenase: Hadha.
Step 23: (S)-Hydroxyhexanoyl-CoA <=> 3-Oxohexanoyl-CoA. (S)-Hydroxyhexanoyl-CoA + NAD+ <=> 3-Oxohexanoyl-CoA + NADH + H+ (R04748, EC 1.1.1.211, 1.1.1.35). Catalysed by 3-hydroxyacyl-CoA dehydrogenase: Hadh; enoyl-CoA hydratase / 3-hydroxyacyl-CoA dehydrogenase / 3,2-trans-enoyl-CoA isomerase: 122097828, 122097848; enoyl-CoA hydratase / long-chain 3-hydroxyacyl-CoA dehydrogenase: Hadha.
Step 24: 3-Oxohexanoyl-CoA <=> Butanoyl-CoA + Acetyl-CoA. Acetyl-CoA + Butanoyl-CoA <=> CoA + 3-Oxohexanoyl-CoA (R01177, EC 2.3.1.16, 2.3.1.9). Catalysed by acetyl-CoA C-acetyltransferase: Acat1 (122110403), 122116106, 122116108; acetyl-CoA acyltransferase 2: Acaa2; acetyl-CoA acyltransferase: Hadhb; acetyl-CoA acyltransferase 1: Acaa1, 122096765.
Step 25: Butanoyl-CoA <=> Crotonoyl-CoA. Butanoyl-CoA + FAD <=> FADH2 + Crotonoyl-CoA (R01175, EC 1.3.3.6, 1.3.8.1, 1.3.8.7). Catalysed by acyl-CoA oxidase: Acox3, Acox1; butyryl-CoA dehydrogenase: Acads; acyl-CoA dehydrogenase: Acadm; short-chain 2-methylacyl-CoA dehydrogenase: Acadsb.
Step 26: Crotonoyl-CoA <=> (S)-3-Hydroxybutanoyl-CoA. (S)-3-Hydroxybutanoyl-CoA <=> Crotonoyl-CoA + H2O (R03026, EC 4.2.1.17). Catalysed by enoyl-CoA hydratase: Echs1; enoyl-CoA hydratase / 3-hydroxyacyl-CoA dehydrogenase / 3,2-trans-enoyl-CoA isomerase: 122097828, 122097848; enoyl-CoA hydratase / long-chain 3-hydroxyacyl-CoA dehydrogenase: Hadha.
Step 27: (S)-3-Hydroxybutanoyl-CoA <=> Acetoacetyl-CoA. (S)-3-Hydroxybutanoyl-CoA + NAD+ <=> Acetoacetyl-CoA + NADH + H+ (R01975, EC 1.1.1.35). Catalysed by 3-hydroxyacyl-CoA dehydrogenase: Hadh; enoyl-CoA hydratase / 3-hydroxyacyl-CoA dehydrogenase / 3,2-trans-enoyl-CoA isomerase: 122097828, 122097848.
Step 28: Acetoacetyl-CoA <=> Acetyl-CoA. 2 Acetyl-CoA <=> CoA + Acetoacetyl-CoA (R00238, EC 2.3.1.16, 2.3.1.9). Catalysed by acetyl-CoA C-acetyltransferase: Acat1, 122116106, 122116108; acetyl-CoA acyltransferase 2: Acaa2; acetyl-CoA acyltransferase: Hadhb; acetyl-CoA acyltransferase 1: Acaa1, 122096765.

## Reaction sequence 3
Step 1: Acyl-CoA + Acetyl-CoA => 3-Oxoacyl-CoA. Acyl-CoA + Acetyl-CoA <=> CoA + 3-Oxoacyl-CoA (R00391, EC 2.3.1.16). Catalysed by acetyl-CoA acyltransferase 2: Acaa2; acetyl-CoA acyltransferase: Hadhb.
Step 2: 3-Oxoacyl-CoA => (3S)-3-Hydroxyacyl-CoA. (3S)-3-Hydroxyacyl-CoA + NAD+ <=> 3-Oxoacyl-CoA + NADH + H+ (R01778, EC 1.1.1.211, 1.1.1.35). Catalysed by 3-hydroxyacyl-CoA dehydrogenase: Hadh; enoyl-CoA hydratase / long-chain 3-hydroxyacyl-CoA dehydrogenase: Hadha.
Step 3: (3S)-3-Hydroxyacyl-CoA => trans-2,3-Dehydroacyl-CoA. (3S)-3-Hydroxyacyl-CoA <=> trans-2,3-Dehydroacyl-CoA + H2O (R02685, EC 4.2.1.17). Catalysed by enoyl-CoA hydratase: Echs1; enoyl-CoA hydratase / long-chain 3-hydroxyacyl-CoA dehydrogenase: Hadha.
Step 4: trans-2,3-Dehydroacyl-CoA => Acyl-CoA. Acyl-CoA + NADP+ <=> trans-2,3-Dehydroacyl-CoA + NADPH + H+ (R07162, EC 1.3.1.38). Catalysed by mitochondrial enoyl-[acyl-carrier protein] reductase / trans-2-enoyl-CoA reductase: Mecr.
Step 5: From the substrate of step 1: Butanoyl-CoA + Acetyl-CoA <=> 3-Oxohexanoyl-CoA. Reaction R01177 (Acat1, 122116106, 122116108, Acaa2, Hadhb, Acaa1, 122096765), as in step 24 of reaction sequence 2.
Step 6: 3-Oxohexanoyl-CoA <=> (S)-Hydroxyhexanoyl-CoA. Reaction R04748 (Hadh, 122097828, 122097848, Hadha), as in step 23 of reaction sequence 2.
Step 7: (S)-Hydroxyhexanoyl-CoA <=> trans-Hex-2-enoyl-CoA. Reaction R04749 (Echs1, 122097828, 122097848, Hadha), as in step 22 of reaction sequence 2.
Step 8: trans-Hex-2-enoyl-CoA <=> Hexanoyl-CoA. trans-Hex-2-enoyl-CoA + NADPH + H+ <=> Hexanoyl-CoA + NADP+ (R06985, EC 1.3.1.38). Catalysed by mitochondrial enoyl-[acyl-carrier protein] reductase / trans-2-enoyl-CoA reductase: Mecr.
Step 9: Hexanoyl-CoA + Acetyl-CoA <=> 3-Oxooctanoyl-CoA. Reaction R04747 (Acaa2, Hadhb, Acaa1, 122096765), as in step 20 of reaction sequence 2.
Step 10: 3-Oxooctanoyl-CoA <=> (S)-3-Hydroxyoctanoyl-CoA. Reaction R04745 (Hadh, 122097828, 122097848, Hadha), as in step 19 of reaction sequence 2.
Step 11: (S)-3-Hydroxyoctanoyl-CoA <=> trans-Oct-2-enoyl-CoA. Reaction R04746 (Echs1, 122097828, 122097848, Hadha), as in step 18 of reaction sequence 2.
Step 12: trans-Oct-2-enoyl-CoA <=> Octanoyl-CoA. Octanoyl-CoA + NADP+ <=> trans-Oct-2-enoyl-CoA + NADPH + H+ (R03776, EC 1.3.1.38). Catalysed by mitochondrial enoyl-[acyl-carrier protein] reductase / trans-2-enoyl-CoA reductase: Mecr.
Step 13: Octanoyl-CoA + Acetyl-CoA <=> 3-Oxodecanoyl-CoA. Reaction R03778 (Acaa2, Hadhb, Acaa1, 122096765), as in step 16 of reaction sequence 2.
Step 14: 3-Oxodecanoyl-CoA <=> (S)-Hydroxydecanoyl-CoA. Reaction R04743 (Hadh, 122097828, 122097848, Hadha), as in step 15 of reaction sequence 2.
Step 15: (S)-Hydroxydecanoyl-CoA <=> trans-Dec-2-enoyl-CoA. Reaction R04744 (Echs1, 122097828, 122097848, Hadha), as in step 14 of reaction sequence 2.
Step 16: trans-Dec-2-enoyl-CoA <=> Decanoyl-CoA. Decanoyl-CoA + NADP+ <=> trans-Dec-2-enoyl-CoA + NADPH + H+ (R04753, EC 1.3.1.38). Catalysed by mitochondrial enoyl-[acyl-carrier protein] reductase / trans-2-enoyl-CoA reductase: Mecr.
Step 17: Decanoyl-CoA + Acetyl-CoA <=> 3-Oxododecanoyl-CoA. Reaction R04742 (Acaa2, Hadhb, Acaa1, 122096765), as in step 12 of reaction sequence 2.
Step 18: 3-Oxododecanoyl-CoA <=> (S)-3-Hydroxydodecanoyl-CoA. Reaction R04741 (Hadh, 122097828, 122097848, Hadha), as in step 11 of reaction sequence 2.
Step 19: (S)-3-Hydroxydodecanoyl-CoA <=> 2-trans-Dodecenoyl-CoA. Reaction R04170 (Echs1, 122097828, 122097848, Hadha), as in step 10 of reaction sequence 2.
Step 20: 2-trans-Dodecenoyl-CoA <=> Lauroyl-CoA. Lauroyl-CoA + NADP+ <=> 2-trans-Dodecenoyl-CoA + NADPH + H+ (R03856, EC 1.3.1.38). Catalysed by mitochondrial enoyl-[acyl-carrier protein] reductase / trans-2-enoyl-CoA reductase: Mecr.
Step 21: Lauroyl-CoA + Acetyl-CoA <=> 3-Oxotetradecanoyl-CoA. Reaction R03858 (Acaa2, Hadhb, Acaa1, 122096765), as in step 8 of reaction sequence 2.
Step 22: 3-Oxotetradecanoyl-CoA <=> (S)-3-Hydroxytetradecanoyl-CoA. Reaction R04739 (Hadh, 122097828, 122097848, Hadha), as in step 7 of reaction sequence 2.
Step 23: (S)-3-Hydroxytetradecanoyl-CoA <=> trans-Tetradec-2-enoyl-CoA. Reaction R04740 (Echs1, 122097828, 122097848, Hadha), as in step 6 of reaction sequence 2.
Step 24: trans-Tetradec-2-enoyl-CoA <=> Tetradecanoyl-CoA. Tetradecanoyl-CoA + NADP+ <=> trans-Tetradec-2-enoyl-CoA + NADPH + H+ (R03989, EC 1.3.1.38). Catalysed by mitochondrial enoyl-[acyl-carrier protein] reductase / trans-2-enoyl-CoA reductase: Mecr.
Step 25: Tetradecanoyl-CoA + Acetyl-CoA <=> 3-Oxopalmitoyl-CoA. Reaction R03991 (Acaa2, Hadhb, Acaa1, 122096765), as in step 4 of reaction sequence 2.
Step 26: 3-Oxopalmitoyl-CoA <=> (S)-3-Hydroxyhexadecanoyl-CoA. Reaction R04737 (Hadh, 122097828, 122097848, Hadha), as in step 3 of reaction sequence 2.
Step 27: (S)-3-Hydroxyhexadecanoyl-CoA <=> trans-Hexadec-2-enoyl-CoA. Reaction R04738 (Echs1, 122097828, 122097848, Hadha), as in step 2 of reaction sequence 2.
Step 28: trans-Hexadec-2-enoyl-CoA <=> Palmitoyl-CoA. Palmitoyl-CoA + NADP+ <=> trans-Hexadec-2-enoyl-CoA + NADPH + H+ (R01278, EC 1.3.1.38). Catalysed by mitochondrial enoyl-[acyl-carrier protein] reductase / trans-2-enoyl-CoA reductase: Mecr.

## Reaction sequence 4
Step 1: trans,trans-Farnesyl diphosphate <=> Presqualene diphosphate. 2 trans,trans-Farnesyl diphosphate <=> Diphosphate + Presqualene diphosphate (R00702, EC 2.5.1.21). Catalysed by farnesyl-diphosphate farnesyltransferase: Fdft1 (122125269).
Step 2: Presqualene diphosphate <=> Squalene. Presqualene diphosphate + NADPH + H+ <=> Diphosphate + Squalene + NADP+ (R02872, EC 2.5.1.21). Catalysed by farnesyl-diphosphate farnesyltransferase: Fdft1.
Step 3: Squalene <=> (S)-2,3-Epoxysqualene. Squalene + Oxygen + [Reduced NADPH---hemoprotein reductase] <=> (S)-2,3-Epoxysqualene + [Oxidized NADPH---hemoprotein reductase] + H2O (R02874, EC 1.14.14.17). Catalysed by squalene monooxygenase: Sqle (122102333).
Step 4: (S)-2,3-Epoxysqualene <=> Lanosterol (R03199, EC 5.4.99.7). Catalysed by lanosterol synthase: Lss (122121146).
Step 5: Lanosterol <=> 4,4-Dimethyl-5alpha-cholesta-8,14,24-trien-3beta-ol. Lanosterol + 3 [Reduced NADPH---hemoprotein reductase] + 3 Oxygen <=> 4,4-Dimethyl-5alpha-cholesta-8,14,24-trien-3beta-ol + Formate + 3 [Oxidized NADPH---hemoprotein reductase] + 4 H2O (R05640, EC 1.14.14.154). Catalysed by sterol 14alpha-demethylase: 122111838, 122111878.
Step 6: 4,4-Dimethyl-5alpha-cholesta-8,14,24-trien-3beta-ol <=> 14-Demethyllanosterol. 14-Demethyllanosterol + NADP+ <=> 4,4-Dimethyl-5alpha-cholesta-8,14,24-trien-3beta-ol + NADPH + H+ (R05639, EC 1.3.1.70). Catalysed by Delta14-sterol reductase: Tm7sf2 (122104892); Delta14-sterol reductase (lamin-B receptor): Lbr (122102742).
Step 7: 14-Demethyllanosterol <=> 4alpha-Methylzymosterol-4-carboxylate. 14-Demethyllanosterol + 6 Ferrocytochrome b5 + 3 Oxygen + 6 H+ <=> 4alpha-Methylzymosterol-4-carboxylate + 6 Ferricytochrome b5 + 4 H2O (R07509, EC 1.14.18.9). Catalysed by methylsterol monooxygenase: Msmo1 (122127196).
Step 8: 4alpha-Methylzymosterol-4-carboxylate <=> 3-Keto-4-methylzymosterol. 4alpha-Methylzymosterol-4-carboxylate + NADP+ <=> 3-Keto-4-methylzymosterol + NADPH + H+ + CO2 (R07494, EC 1.1.1.170). Catalysed by sterol-4alpha-carboxylate 3-dehydrogenase (decarboxylating): Nsdhl (122108455).
Step 9: 3-Keto-4-methylzymosterol <=> 4alpha-Methylzymosterol. 3-Keto-4-methylzymosterol + NADPH + H+ <=> 4alpha-Methylzymosterol + NADP+ (R07495, EC 1.1.1.270). Catalysed by 17beta-estradiol 17-dehydrogenase / 3beta-hydroxysteroid 3-dehydrogenase: Hsd17b7 (122103721).
Step 10: 4alpha-Methylzymosterol <=> 4alpha-Carboxy-5alpha-cholesta-8,24-dien-3beta-ol. 4alpha-Methylzymosterol + 6 Ferrocytochrome b5 + 3 Oxygen + 6 H+ <=> 4alpha-Carboxy-5alpha-cholesta-8,24-dien-3beta-ol + 6 Ferricytochrome b5 + 4 H2O (R12403, EC 1.14.18.9). Catalysed by methylsterol monooxygenase: Msmo1.
Step 11: 4alpha-Carboxy-5alpha-cholesta-8,24-dien-3beta-ol <=> Zymosterone. 4alpha-Carboxy-5alpha-cholesta-8,24-dien-3beta-ol + NADP+ <=> Zymosterone + NADPH + H+ + CO2 (R12404, EC 1.1.1.170). Catalysed by sterol-4alpha-carboxylate 3-dehydrogenase (decarboxylating): Nsdhl.
Step 12: Zymosterone <=> Zymosterol. Zymosterone + NADPH + H+ <=> Zymosterol + NADP+ (R12405, EC 1.1.1.270). Catalysed by 17beta-estradiol 17-dehydrogenase / 3beta-hydroxysteroid 3-dehydrogenase: Hsd17b7.
Step 13: Zymosterol <=> 5alpha-Cholest-8-en-3beta-ol. Zymosterol + NADPH + H+ <=> 5alpha-Cholest-8-en-3beta-ol + NADP+ (R07498, EC 1.3.1.72). Catalysed by Delta24-sterol reductase: Dhcr24 (122099114).
Step 14: 5alpha-Cholest-8-en-3beta-ol <=> Lathosterol. Lathosterol <=> 5alpha-Cholest-8-en-3beta-ol (R03353, EC 5.3.3.5). Catalysed by cholestenol Delta-isomerase: Ebp (122098778).
Step 15: Lathosterol <=> 7-Dehydrocholesterol. Lathosterol + 2 Ferrocytochrome b5 + Oxygen + 2 H+ <=> 7-Dehydrocholesterol + 2 Ferricytochrome b5 + 2 H2O (R07215, EC 1.14.19.20). Catalysed by Delta7-sterol 5-desaturase: Sc5d (122110385).

This pathway is Metabolic pathways - Dipodomys spectabilis (banner-tailed kangaroo rat).
KEGG pathway dsp01100
Class: Pathway map
